A KEGG organism pathway
Organism: Otariodibacter oris (Prokaryotes > Bacteria > other Gammaproteobacteria > Otariodibacter)
The steps and any description are KEGG's general ones. This genome's genes are matched to them by orthology.

Reaction sequence 1
(1) Pyruvate => (S)-2-Acetolactate. (S)-2-Acetolactate + CO2 <=> 2 Pyruvate (R00226, EC 2.2.1.6). Catalysed by acetolactate synthase I/II/III large subunit: A6A10_05260, A6A10_07160; acetolactate synthase I/III small subunit: A6A10_05265; acetolactate synthase II small subunit: A6A10_07155.
(2) (S)-2-Acetolactate <=> 3-Hydroxy-3-methyl-2-oxobutanoic acid (R05071, EC 1.1.1.86). Catalysed by ketol-acid reductoisomerase: A6A10_09380.
(3) 3-Hydroxy-3-methyl-2-oxobutanoic acid => (R)-2,3-Dihydroxy-3-methylbutanoate. (R)-2,3-Dihydroxy-3-methylbutanoate + NADP+ <=> 3-Hydroxy-3-methyl-2-oxobutanoic acid + NADPH + H+ (R04440, EC 1.1.1.86). Catalysed by ketol-acid reductoisomerase: A6A10_09380.
  Alternative to steps 2-3: (S)-2-Acetolactate => (R)-2,3-Dihydroxy-3-methylbutanoate. (R)-2,3-Dihydroxy-3-methylbutanoate + NADP+ <=> (S)-2-Acetolactate + NADPH + H+ (R04439, EC 1.1.1.86). Catalysed by ketol-acid reductoisomerase: A6A10_09380.
(4) (R)-2,3-Dihydroxy-3-methylbutanoate => 3-Methyl-2-oxobutanoic acid. (R)-2,3-Dihydroxy-3-methylbutanoate <=> 3-Methyl-2-oxobutanoic acid + H2O (R04441, EC 4.2.1.9). Catalysed by dihydroxy-acid dehydratase: A6A10_07145.
(5) 3-Methyl-2-oxobutanoic acid <=> L-Valine. L-Valine + 2-Oxoglutarate <=> 3-Methyl-2-oxobutanoic acid + L-Glutamate (R01214, EC 2.6.1.42). Catalysed by branched-chain amino acid aminotransferase: A6A10_05595.
(6) New starting compound: 2-Oxobutanoate => (S)-2-Aceto-2-hydroxybutanoate. Pyruvate + 2-Oxobutanoate <=> (S)-2-Aceto-2-hydroxybutanoate + CO2 (R08648, EC 2.2.1.6). Catalysed by acetolactate synthase I/II/III large subunit: A6A10_05260, A6A10_07160; acetolactate synthase I/III small subunit: A6A10_05265; acetolactate synthase II small subunit: A6A10_07155.
(7) (S)-2-Aceto-2-hydroxybutanoate <=> (R)-3-Hydroxy-3-methyl-2-oxopentanoate (R05069, EC 1.1.1.86). Catalysed by ketol-acid reductoisomerase: A6A10_09380.
(8) (R)-3-Hydroxy-3-methyl-2-oxopentanoate => (R)-2,3-Dihydroxy-3-methylpentanoate. (R)-2,3-Dihydroxy-3-methylpentanoate + NADP+ <=> (R)-3-Hydroxy-3-methyl-2-oxopentanoate + NADPH + H+ (R05068, EC 1.1.1.86). Catalysed by ketol-acid reductoisomerase: A6A10_09380.
(9) (R)-2,3-Dihydroxy-3-methylpentanoate => (S)-3-Methyl-2-oxopentanoic acid. (R)-2,3-Dihydroxy-3-methylpentanoate <=> (S)-3-Methyl-2-oxopentanoic acid + H2O (R05070, EC 4.2.1.9). Catalysed by dihydroxy-acid dehydratase: A6A10_07145.
(10) (S)-3-Methyl-2-oxopentanoic acid <=> L-Isoleucine. L-Isoleucine + 2-Oxoglutarate <=> (S)-3-Methyl-2-oxopentanoic acid + L-Glutamate (R02199, EC 2.6.1.42). Catalysed by branched-chain amino acid aminotransferase: A6A10_05595.

Reaction sequence 2 (genes listed for only part of it)
(1) L-Aspartate => 4-Phospho-L-aspartate. ATP + L-Aspartate <=> ADP + 4-Phospho-L-aspartate (R00480, EC 2.7.2.4). Catalysed by aspartate kinase: A6A10_05995; bifunctional aspartokinase / homoserine dehydrogenase 1: A6A10_05910.
(2) 4-Phospho-L-aspartate => L-Aspartate 4-semialdehyde. L-Aspartate 4-semialdehyde + Orthophosphate + NADP+ <=> 4-Phospho-L-aspartate + NADPH + H+ (R02291, EC 1.2.1.11). Catalysed by aspartate-semialdehyde dehydrogenase: A6A10_01290.
(3) L-Aspartate 4-semialdehyde => L-Homoserine. L-Homoserine + NAD+ <=> L-Aspartate 4-semialdehyde + NADH + H+ (R01773, EC 1.1.1.3). Catalysed by bifunctional aspartokinase / homoserine dehydrogenase 1: A6A10_05910. Alternatively: L-Homoserine + NADP+ <=> L-Aspartate 4-semialdehyde + NADPH + H+ (R01775, EC 1.1.1.3). Catalysed by bifunctional aspartokinase / homoserine dehydrogenase 1: A6A10_05910.
(4) L-Homoserine => O-Succinyl-L-homoserine. Succinyl-CoA + L-Homoserine <=> CoA + O-Succinyl-L-homoserine (R01777, EC 2.3.1.46). Catalysed by homoserine O-acetyltransferase/O-succinyltransferase: A6A10_03695.
(5) O-Succinyl-L-homoserine => L-Cystathionine. O-Succinyl-L-homoserine + L-Cysteine <=> L-Cystathionine + Succinate (R03260, EC 2.5.1.48). Catalysed by cystathionine gamma-synthase: A6A10_04850.
(6) From the product of step 3: L-Homoserine => O-Phospho-L-homoserine. ATP + L-Homoserine <=> ADP + O-Phospho-L-homoserine (R01771, EC 2.7.1.39). Catalysed by homoserine kinase: A6A10_05915.
(7) O-Phospho-L-homoserine => L-Cystathionine. Reaction R13363. No gene is listed for this step.
(8) L-Cystathionine => L-Homocysteine. L-Cystathionine + H2O <=> L-Homocysteine + Ammonia + Pyruvate (R01286, EC 4.4.1.13). Catalysed by cysteine-S-conjugate beta-lyase: A6A10_07265.
(9) L-Homocysteine => L-Methionine. 5-Methyltetrahydropteroyltri-L-glutamate + L-Homocysteine <=> Tetrahydropteroyltri-L-glutamate + L-Methionine (R04405, EC 2.1.1.14). Catalysed by 5-methyltetrahydropteroyltriglutamate--homocysteine methyltransferase: A6A10_07035.

Reaction sequence 3
(1) 5-Phospho-alpha-D-ribose 1-diphosphate => 1-(5-Phospho-D-ribosyl)-ATP. 1-(5-Phospho-D-ribosyl)-ATP + Diphosphate <=> ATP + 5-Phospho-alpha-D-ribose 1-diphosphate (R01071, EC 2.4.2.17). Catalysed by ATP phosphoribosyltransferase: A6A10_02180.
(2) 1-(5-Phospho-D-ribosyl)-ATP => Phosphoribosyl-AMP. 1-(5-Phospho-D-ribosyl)-ATP + H2O <=> Phosphoribosyl-AMP + Diphosphate (R04035, EC 3.6.1.31). Catalysed by phosphoribosyl-AMP cyclohydrolase / phosphoribosyl-ATP pyrophosphohydrolase: A6A10_02145.
(3) Phosphoribosyl-AMP => 5-(5-Phospho-D-ribosylaminoformimino)-1-(5-phosphoribosyl)-imidazole-4-carboxamide. Phosphoribosyl-AMP + H2O <=> 5-(5-Phospho-D-ribosylaminoformimino)-1-(5-phosphoribosyl)-imidazole-4-carboxamide (R04037, EC 3.5.4.19). Catalysed by phosphoribosyl-AMP cyclohydrolase / phosphoribosyl-ATP pyrophosphohydrolase: A6A10_02145.
(4) 5-(5-Phospho-D-ribosylaminoformimino)-1-(5-phosphoribosyl)-imidazole-4-carboxamide <=> N-(5'-Phospho-D-1'-ribulosylformimino)-5-amino-1-(5''-phospho-D-ribosyl)-4-imidazolecarboxamide (R04640, EC 5.3.1.16). Catalysed by phosphoribosylformimino-5-aminoimidazole carboxamide ribotide isomerase: A6A10_02155.
(5) N-(5'-Phospho-D-1'-ribulosylformimino)-5-amino-1-(5''-phospho-D-ribosyl)-4-imidazolecarboxamide => D-erythro-1-(Imidazol-4-yl)glycerol 3-phosphate. N-(5'-Phospho-D-1'-ribulosylformimino)-5-amino-1-(5''-phospho-D-ribosyl)-4-imidazolecarboxamide + L-Glutamine <=> D-erythro-1-(Imidazol-4-yl)glycerol 3-phosphate + 1-(5'-Phosphoribosyl)-5-amino-4-imidazolecarboxamide + L-Glutamate (R04558, EC 4.3.2.10). Catalysed by imidazole glycerol-phosphate synthase subunit HisF: A6A10_02150; imidazole glycerol-phosphate synthase subunit HisH: A6A10_02160.
(6) D-erythro-1-(Imidazol-4-yl)glycerol 3-phosphate => 3-(Imidazol-4-yl)-2-oxopropyl phosphate. D-erythro-1-(Imidazol-4-yl)glycerol 3-phosphate <=> 3-(Imidazol-4-yl)-2-oxopropyl phosphate + H2O (R03457, EC 4.2.1.19). Catalysed by imidazoleglycerol-phosphate dehydratase / histidinol-phosphatase: A6A10_02165.
(7) 3-(Imidazol-4-yl)-2-oxopropyl phosphate => L-Histidinol phosphate. L-Histidinol phosphate + 2-Oxoglutarate <=> 3-(Imidazol-4-yl)-2-oxopropyl phosphate + L-Glutamate (R03243, EC 2.6.1.9). Catalysed by histidinol-phosphate aminotransferase: A6A10_02170, A6A10_05810.
(8) L-Histidinol phosphate => L-Histidinol. L-Histidinol phosphate + H2O <=> L-Histidinol + Orthophosphate (R03013, EC 3.1.3.15). Catalysed by imidazoleglycerol-phosphate dehydratase / histidinol-phosphatase: A6A10_02165.
(9) L-Histidinol => L-Histidinal. L-Histidinol + NAD+ <=> L-Histidinal + NADH + H+ (R03012, EC 1.1.1.23). Catalysed by histidinol dehydrogenase: A6A10_02175.
(10) L-Histidinal => L-Histidine. L-Histidinal + H2O + NAD+ <=> L-Histidine + NADH + H+ (R01163, EC 1.1.1.23). Catalysed by histidinol dehydrogenase: A6A10_02175.

Reaction sequence 4
(1) Phosphoenolpyruvate + D-Erythrose 4-phosphate => 2-Dehydro-3-deoxy-D-arabino-heptonate 7-phosphate. Phosphoenolpyruvate + D-Erythrose 4-phosphate + H2O <=> 2-Dehydro-3-deoxy-D-arabino-heptonate 7-phosphate + Orthophosphate (R01826, EC 2.5.1.54). Catalysed by 3-deoxy-7-phosphoheptulonate synthase: A6A10_03850.
(2) 2-Dehydro-3-deoxy-D-arabino-heptonate 7-phosphate => 3-Dehydroquinate. 2-Dehydro-3-deoxy-D-arabino-heptonate 7-phosphate <=> 3-Dehydroquinate + Orthophosphate (R03083, EC 4.2.3.4). Catalysed by 3-dehydroquinate synthase: A6A10_02955.
(3) 3-Dehydroquinate => 3-Dehydroshikimate. 3-Dehydroquinate <=> 3-Dehydroshikimate + H2O (R03084, EC 4.2.1.10). Catalysed by 3-dehydroquinate dehydratase II: A6A10_08485.
(4) 3-Dehydroshikimate => Shikimate. Shikimate + NADP+ <=> 3-Dehydroshikimate + NADPH + H+ (R02413, EC 1.1.1.25). Catalysed by shikimate dehydrogenase: A6A10_01640.
(5) Shikimate => Shikimate 3-phosphate. ATP + Shikimate <=> ADP + Shikimate 3-phosphate (R02412, EC 2.7.1.71). Catalysed by shikimate kinase: A6A10_02950.
(6) Shikimate 3-phosphate => 5-O-(1-Carboxyvinyl)-3-phosphoshikimate. Phosphoenolpyruvate + Shikimate 3-phosphate <=> Orthophosphate + 5-O-(1-Carboxyvinyl)-3-phosphoshikimate (R03460, EC 2.5.1.19). Catalysed by 3-phosphoshikimate 1-carboxyvinyltransferase: A6A10_05805.
(7) 5-O-(1-Carboxyvinyl)-3-phosphoshikimate => Chorismate. 5-O-(1-Carboxyvinyl)-3-phosphoshikimate <=> Chorismate + Orthophosphate (R01714, EC 4.2.3.5). Catalysed by chorismate synthase: A6A10_04095.

Reaction sequence 5
(1) Glycerone phosphate <=> D-Glyceraldehyde 3-phosphate. D-Glyceraldehyde 3-phosphate <=> Glycerone phosphate (R01015, EC 5.3.1.1). Catalysed by triosephosphate isomerase (TIM): A6A10_09440.
(2) D-Glyceraldehyde 3-phosphate <=> 3-Phospho-D-glyceroyl phosphate. D-Glyceraldehyde 3-phosphate + Orthophosphate + NAD+ <=> 3-Phospho-D-glyceroyl phosphate + NADH + H+ (R01061, EC 1.2.1.12). Catalysed by glyceraldehyde 3-phosphate dehydrogenase (phosphorylating): A6A10_02135.
(3) 3-Phospho-D-glyceroyl phosphate <=> 3-Phospho-D-glycerate. ATP + 3-Phospho-D-glycerate <=> ADP + 3-Phospho-D-glyceroyl phosphate (R01512, EC 2.7.2.3). Catalysed by phosphoglycerate kinase: A6A10_06690.
(4) 3-Phospho-D-glycerate <=> 2-Phospho-D-glycerate. 2-Phospho-D-glycerate <=> 3-Phospho-D-glycerate (R01518, EC 5.4.2.11). Catalysed by 2,3-bisphosphoglycerate-dependent phosphoglycerate mutase: gpmA (A6A10_03665).
(5) 2-Phospho-D-glycerate <=> Phosphoenolpyruvate. 2-Phospho-D-glycerate <=> Phosphoenolpyruvate + H2O (R00658, EC 4.2.1.11). Catalysed by enolase 1/2/3: A6A10_08245.
(6) Phosphoenolpyruvate => Pyruvate. ATP + Pyruvate <=> ADP + Phosphoenolpyruvate (R00200, EC 2.7.1.40). Catalysed by pyruvate kinase: A6A10_04705.

Reaction sequence 6
(1) D-Fructose 6-phosphate + D-Glyceraldehyde 3-phosphate <=> D-Erythrose 4-phosphate + D-Xylulose 5-phosphate (R01067, EC 2.2.1.1). Catalysed by transketolase: A6A10_07525.
(2) D-Erythrose 4-phosphate + D-Fructose 6-phosphate <=> Sedoheptulose 7-phosphate + D-Glyceraldehyde 3-phosphate. Sedoheptulose 7-phosphate + D-Glyceraldehyde 3-phosphate <=> D-Erythrose 4-phosphate + D-Fructose 6-phosphate (R08575, EC 2.2.1.2). Catalysed by transaldolase: A6A10_07985.
(3) Sedoheptulose 7-phosphate + D-Glyceraldehyde 3-phosphate <=> D-Ribose 5-phosphate + D-Xylulose 5-phosphate (R01641, EC 2.2.1.1). Catalysed by transketolase: A6A10_07525.
(4) D-Xylulose 5-phosphate <=> D-Ribulose 5-phosphate. D-Ribulose 5-phosphate <=> D-Xylulose 5-phosphate (R01529, EC 5.1.3.1). Catalysed by ribulose-phosphate 3-epimerase: A6A10_01015.
(5) D-Ribulose 5-phosphate <=> D-Ribose 5-phosphate. D-Ribose 5-phosphate <=> D-Ribulose 5-phosphate (R01056, EC 5.3.1.6). Catalysed by ribose 5-phosphate isomerase A: A6A10_08035.

Reaction sequence 7
(1) 3-Phospho-D-glycerate <=> 3-Phosphonooxypyruvate. 3-Phospho-D-glycerate + NAD+ <=> 3-Phosphonooxypyruvate + NADH + H+ (R01513, EC 1.1.1.95). Catalysed by D-3-phosphoglycerate dehydrogenase / 2-oxoglutarate reductase: A6A10_08040.
(2) 3-Phosphonooxypyruvate <=> O-Phospho-L-serine. O-Phospho-L-serine + 2-Oxoglutarate <=> 3-Phosphonooxypyruvate + L-Glutamate (R04173, EC 2.6.1.52). Catalysed by phosphoserine aminotransferase: A6A10_05060.
(3) O-Phospho-L-serine => L-Serine. O-Phospho-L-serine + H2O <=> L-Serine + Orthophosphate (R00582, EC 3.1.3.3). Catalysed by phosphoserine phosphatase: A6A10_08210.

Reaction sequence 8
(1) Oxaloacetate + Acetyl-CoA => Citrate. Citrate + CoA <=> Acetyl-CoA + H2O + Oxaloacetate (R00351, EC 2.3.3.1). Catalysed by citrate synthase: A6A10_05090.
(2) Citrate => Isocitrate. Citrate <=> cis-Aconitate + H2O (R01325, EC 4.2.1.3). Catalysed by aconitate hydratase 2 / 2-methylisocitrate dehydratase: A6A10_05095. Then: Isocitrate <=> cis-Aconitate + H2O (R01900, EC 4.2.1.3). Catalysed by aconitate hydratase 2 / 2-methylisocitrate dehydratase: A6A10_05095. Alternatively: Citrate <=> Isocitrate (R01324, EC 4.2.1.3). Catalysed by aconitate hydratase 2 / 2-methylisocitrate dehydratase: A6A10_05095.
(3) Isocitrate => 2-Oxoglutarate. Isocitrate + NADP+ <=> Oxalosuccinate + NADPH + H+ (R01899, EC 1.1.1.42). Catalysed by isocitrate dehydrogenase: A6A10_05100. Then: Oxalosuccinate <=> 2-Oxoglutarate + CO2 (R00268, EC 1.1.1.42). Catalysed by isocitrate dehydrogenase: A6A10_05100. Alternatively: Isocitrate + NADP+ <=> 2-Oxoglutarate + CO2 + NADPH + H+ (R00267, EC 1.1.1.42). Catalysed by isocitrate dehydrogenase: A6A10_05100.

Reaction sequence 9
(1) L-Glutamate => L-Glutamyl 5-phosphate. ATP + L-Glutamate <=> ADP + L-Glutamyl 5-phosphate (R00239, EC 2.7.2.11). Catalysed by glutamate 5-kinase: A6A10_04910.
(2) L-Glutamyl 5-phosphate => L-Glutamate 5-semialdehyde. L-Glutamate 5-semialdehyde + Orthophosphate + NADP+ <=> L-Glutamyl 5-phosphate + NADPH + H+ (R03313, EC 1.2.1.41). Catalysed by glutamate-5-semialdehyde dehydrogenase: A6A10_08935.
(3) L-Glutamate 5-semialdehyde => (S)-1-Pyrroline-5-carboxylate. L-Glutamate 5-semialdehyde <=> (S)-1-Pyrroline-5-carboxylate + H2O (R03314). Non-enzymatic.
(4) (S)-1-Pyrroline-5-carboxylate => L-Proline. L-Proline + NADP+ <=> (S)-1-Pyrroline-5-carboxylate + NADPH + H+ (R01251, EC 1.5.1.2). Catalysed by pyrroline-5-carboxylate reductase: A6A10_03475.

Reaction sequence 10
(1) Carbamoyl phosphate + L-Ornithine => L-Citrulline. Carbamoyl phosphate + L-Ornithine <=> Orthophosphate + L-Citrulline (R01398, EC 2.1.3.3). Catalysed by ornithine carbamoyltransferase: A6A10_04000.
(2) L-Citrulline + L-Aspartate => N-(L-Arginino)succinate. ATP + L-Citrulline + L-Aspartate <=> AMP + Diphosphate + N-(L-Arginino)succinate (R01954, EC 6.3.4.5). Catalysed by argininosuccinate synthase: A6A10_05580.
(3) N-(L-Arginino)succinate => L-Arginine + Fumarate. N-(L-Arginino)succinate <=> Fumarate + L-Arginine (R01086, EC 4.3.2.1). Catalysed by argininosuccinate lyase: A6A10_07240.

Reaction sequence 11
(1) L-Serine => O-Acetyl-L-serine. L-Serine + Acetyl-CoA <=> O-Acetyl-L-serine + CoA (R00586, EC 2.3.1.30). Catalysed by serine O-acetyltransferase: A6A10_01010.
(2) O-Acetyl-L-serine + Hydrogen sulfide => L-Cysteine. O-Acetyl-L-serine + Hydrogen sulfide <=> L-Cysteine + Acetate (R00897, EC 2.5.1.47). Catalysed by cysteine synthase: A6A10_08300.

Reaction sequence 12 (genes listed for only part of it)
(1) L-Aspartate => 4-Phospho-L-aspartate. Reaction R00480 (A6A10_05995, A6A10_05910), as in step 1 of reaction sequence 2.
(2) 4-Phospho-L-aspartate => L-Aspartate 4-semialdehyde. Reaction R02291 (A6A10_01290), as in step 2 of reaction sequence 2.
(3) L-Aspartate 4-semialdehyde => (2S,4S)-4-Hydroxy-2,3,4,5-tetrahydrodipicolinate. L-Aspartate 4-semialdehyde + Pyruvate <=> (2S,4S)-4-Hydroxy-2,3,4,5-tetrahydrodipicolinate + H2O (R10147, EC 4.3.3.7). Catalysed by 4-hydroxy-tetrahydrodipicolinate synthase: A6A10_04570.
(4) (2S,4S)-4-Hydroxy-2,3,4,5-tetrahydrodipicolinate => 2,3,4,5-Tetrahydrodipicolinate. 2,3,4,5-Tetrahydrodipicolinate + NAD+ + H2O <=> (2S,4S)-4-Hydroxy-2,3,4,5-tetrahydrodipicolinate + NADH + H+ (R04198, EC 1.17.1.8). Catalysed by 4-hydroxy-tetrahydrodipicolinate reductase: A6A10_04845. Alternatively: 2,3,4,5-Tetrahydrodipicolinate + NADP+ + H2O <=> (2S,4S)-4-Hydroxy-2,3,4,5-tetrahydrodipicolinate + NADPH + H+ (R04199, EC 1.17.1.8). Catalysed by 4-hydroxy-tetrahydrodipicolinate reductase: A6A10_04845.
(5) 2,3,4,5-Tetrahydrodipicolinate => N-Succinyl-2-L-amino-6-oxoheptanedioate. Succinyl-CoA + 2,3,4,5-Tetrahydrodipicolinate + H2O <=> CoA + N-Succinyl-2-L-amino-6-oxoheptanedioate (R04365, EC 2.3.1.117). Catalysed by 2,3,4,5-tetrahydropyridine-2,6-dicarboxylate N-succinyltransferase: A6A10_08505.
(6) N-Succinyl-2-L-amino-6-oxoheptanedioate => N-Succinyl-LL-2,6-diaminoheptanedioate. Reaction R04475. No gene is listed for this step.
(7) N-Succinyl-LL-2,6-diaminoheptanedioate => LL-2,6-Diaminoheptanedioate. N-Succinyl-LL-2,6-diaminoheptanedioate + H2O <=> Succinate + LL-2,6-Diaminoheptanedioate (R02734, EC 3.5.1.18). Catalysed by succinyl-diaminopimelate desuccinylase: A6A10_08975.
(8) LL-2,6-Diaminoheptanedioate <=> meso-2,6-Diaminoheptanedioate (R02735, EC 5.1.1.7). Catalysed by diaminopimelate epimerase: A6A10_00560.
(9) meso-2,6-Diaminoheptanedioate => L-Lysine. meso-2,6-Diaminoheptanedioate <=> L-Lysine + CO2 (R00451, EC 4.1.1.20). Catalysed by diaminopimelate decarboxylase: A6A10_00055.

Reaction sequence 13
(1) Chorismate <=> Prephenate (R01715, EC 5.4.99.5). Catalysed by chorismate mutase / prephenate dehydratase: A6A10_06815; chorismate mutase / prephenate dehydrogenase: A6A10_02055.
(2) Prephenate => Phenylpyruvate. Prephenate <=> Phenylpyruvate + H2O + CO2 (R01373, EC 4.2.1.51). Catalysed by chorismate mutase / prephenate dehydratase: A6A10_06815.
(3) Phenylpyruvate => L-Phenylalanine. L-Phenylalanine + 2-Oxoglutarate <=> Phenylpyruvate + L-Glutamate (R00694, EC 2.6.1.1, 2.6.1.9). Catalysed by aspartate aminotransferase: A6A10_05015; histidinol-phosphate aminotransferase: A6A10_02170, A6A10_05810.

Reaction sequence 14
(1) Chorismate => Prephenate. Reaction R01715 (A6A10_06815, A6A10_02055), as in step 1 of reaction sequence 13.
(2) Prephenate => 3-(4-Hydroxyphenyl)pyruvate. Prephenate + NAD+ <=> 3-(4-Hydroxyphenyl)pyruvate + CO2 + NADH + H+ (R01728, EC 1.3.1.12). Catalysed by chorismate mutase / prephenate dehydrogenase: A6A10_02055.
(3) 3-(4-Hydroxyphenyl)pyruvate => L-Tyrosine. L-Tyrosine + 2-Oxoglutarate <=> 3-(4-Hydroxyphenyl)pyruvate + L-Glutamate (R00734, EC 2.6.1.1, 2.6.1.9). Catalysed by aspartate aminotransferase: A6A10_05015; histidinol-phosphate aminotransferase: A6A10_02170, A6A10_05810.

Reaction sequence 15 (genes listed for only part of it)
(1) Pyruvate => (R)-2-Methylmalate. Reaction R07399. No gene is listed for this step.
(2) (R)-2-Methylmalate => 2-Methylmaleate. (R)-2-Methylmalate <=> 2-Methylmaleate + H2O (R03896, EC 4.2.1.35). Catalysed by 3-isopropylmalate/(R)-2-methylmalate dehydratase large subunit: A6A10_05445; 3-isopropylmalate/(R)-2-methylmalate dehydratase small subunit: A6A10_05450.
(3) 2-Methylmaleate => D-erythro-3-Methylmalate. 2-Methylmaleate + H2O <=> D-erythro-3-Methylmalate (R03898, EC 4.2.1.35). Catalysed by 3-isopropylmalate/(R)-2-methylmalate dehydratase large subunit: A6A10_05445; 3-isopropylmalate/(R)-2-methylmalate dehydratase small subunit: A6A10_05450.
(4) D-erythro-3-Methylmalate => 2-Oxobutanoate. 2-Oxobutanoate + CO2 + NADH + H+ <=> D-erythro-3-Methylmalate + NAD+ (R00994, EC 1.1.1.85). Catalysed by 3-isopropylmalate dehydrogenase: A6A10_03115.

Reaction sequence 16 (genes listed for only part of it)
(1) L-Methionine => S-Adenosyl-L-methionine. Orthophosphate + Diphosphate + S-Adenosyl-L-methionine <=> ATP + L-Methionine + H2O (R00177, EC 2.5.1.6). Catalysed by S-adenosylmethionine synthetase: A6A10_05510.
(2) S-Adenosyl-L-methionine => S-Adenosyl-L-homocysteine. Reaction R10404. No gene is listed for this step.
(3) S-Adenosyl-L-homocysteine => S-Ribosyl-L-homocysteine. S-Adenosyl-L-homocysteine + H2O <=> S-Ribosyl-L-homocysteine + Adenine (R00194, EC 3.2.2.9). Catalysed by adenosylhomocysteine nucleosidase: A6A10_00090.
(4) S-Ribosyl-L-homocysteine => L-Homocysteine. S-Ribosyl-L-homocysteine <=> (S)-4,5-Dihydroxypentane-2,3-dione + L-Homocysteine (R01291, EC 4.4.1.21). Catalysed by S-ribosylhomocysteine lyase: A6A10_07020.
(5) L-Homocysteine => L-Cystathionine. Reaction R10305. No gene is listed for this step.
(6) L-Cystathionine => L-Cysteine. Reaction R01001. No gene is listed for this step.

Reaction sequence 17 (genes listed for only part of it)
(1) D-Ribulose 5-phosphate + Formaldehyde <=> D-arabino-Hex-3-ulose 6-phosphate. Reaction R05338. No gene is listed for this step.
(2) D-arabino-Hex-3-ulose 6-phosphate <=> D-Fructose 6-phosphate. Reaction R05339. No gene is listed for this step.
(3) D-Fructose 6-phosphate <=> D-Fructose 1,6-bisphosphate. ATP + D-Fructose 6-phosphate <=> ADP + D-Fructose 1,6-bisphosphate (R00756, EC 2.7.1.11). Catalysed by 6-phosphofructokinase 1: A6A10_08470.
(4) D-Fructose 1,6-bisphosphate <=> D-Glyceraldehyde 3-phosphate. D-Fructose 1,6-bisphosphate <=> Glycerone phosphate + D-Glyceraldehyde 3-phosphate (R01068, EC 4.1.2.13). Catalysed by fructose-bisphosphate aldolase, class II: A6A10_06685.

Further reactions
  N-Acetyl-L-citrulline => L-Citrulline. N-Acetyl-L-citrulline + H2O <=> Acetate + L-Citrulline (R09107, EC 3.5.1.16). Catalysed by acetylornithine deacetylase: A6A10_05500.
  L-Threonine => 2-Oxobutanoate. L-Threonine <=> 2-Oxobutanoate + Ammonia (R00996, EC 4.3.1.19). Catalysed by threonine dehydratase: A6A10_01375.
  Indoleglycerol phosphate => L-Tryptophan. L-Serine + Indoleglycerol phosphate <=> L-Tryptophan + D-Glyceraldehyde 3-phosphate + H2O (R02722, EC 4.2.1.20). Catalysed by tryptophan synthase beta chain: A6A10_08120.
  N-Acetylornithine => L-Ornithine. N-Acetylornithine + H2O <=> Acetate + L-Ornithine (R00669, EC 3.5.1.16). Catalysed by acetylornithine deacetylase: A6A10_05500.
  O-Phospho-L-homoserine => L-Threonine. O-Phospho-L-homoserine + H2O <=> L-Threonine + Orthophosphate (R01466, EC 4.2.3.1). Catalysed by threonine synthase: A6A10_01135.
  L-Arogenate => L-Phenylalanine. L-Arogenate <=> L-Phenylalanine + H2O + CO2 (R00691, EC 4.2.1.51). Catalysed by chorismate mutase / prephenate dehydratase: A6A10_06815.
  D-Ribose 5-phosphate => 5-Phospho-alpha-D-ribose 1-diphosphate. ATP + D-Ribose 5-phosphate <=> AMP + 5-Phospho-alpha-D-ribose 1-diphosphate (R01049, EC 2.7.6.1). Catalysed by ribose-phosphate pyrophosphokinase: A6A10_04615.
  L-Aspartate 4-semialdehyde => L-2,4-Diaminobutanoate. L-Glutamate + L-Aspartate 4-semialdehyde <=> 2-Oxoglutarate + L-2,4-Diaminobutanoate (R06977, EC 2.6.1.76). Catalysed by diaminobutyrate-2-oxoglutarate transaminase: A6A10_08660.
  3-Methyl-2-oxobutanoic acid => alpha-Isopropylmalate. alpha-Isopropylmalate + CoA <=> Acetyl-CoA + 3-Methyl-2-oxobutanoic acid + H2O (R01213, EC 2.3.3.13). Catalysed by 2-isopropylmalate synthase: A6A10_01605.
  alpha-Isopropylmalate => (2R,3S)-3-Isopropylmalate. (2R,3S)-3-Isopropylmalate <=> alpha-Isopropylmalate (R10170, EC 4.2.1.33). Catalysed by 3-isopropylmalate/(R)-2-methylmalate dehydratase large subunit: A6A10_05445; 3-isopropylmalate/(R)-2-methylmalate dehydratase small subunit: A6A10_05450.
  (2R,3S)-3-Isopropylmalate => 4-Methyl-2-oxopentanoate. (2R,3S)-3-Isopropylmalate + NAD+ <=> 4-Methyl-2-oxopentanoate + CO2 + NADH + H+ (R10052, EC 1.1.1.85). Catalysed by 3-isopropylmalate dehydrogenase: A6A10_03115.
  L-Aspartate <=> Oxaloacetate. L-Aspartate + 2-Oxoglutarate <=> Oxaloacetate + L-Glutamate (R00355, EC 2.6.1.1). Catalysed by aspartate aminotransferase: A6A10_05015.
  L-Aspartate => L-Asparagine. ATP + L-Aspartate + Ammonia <=> AMP + Diphosphate + L-Asparagine (R00483, EC 6.3.1.1). Catalysed by aspartate--ammonia ligase: A6A10_09135.
  L-Glutamate => L-Glutamine. ATP + L-Glutamate + Ammonia <=> ADP + Orthophosphate + L-Glutamine (R00253, EC 6.3.1.2). Catalysed by glutamine synthetase: A6A10_00785.
  Glycine <=> L-Serine. 5,10-Methylenetetrahydrofolate + Glycine + H2O <=> Tetrahydrofolate + L-Serine (R00945, EC 2.1.2.1). Catalysed by glycine hydroxymethyltransferase: glyA (A6A10_04725).
  L-Serine => Pyruvate. L-Serine <=> Pyruvate + Ammonia (R00220, EC 4.3.1.17, 4.3.1.19). Catalysed by L-serine dehydratase: A6A10_05125; threonine dehydratase: A6A10_01375.
  2-Oxoglutarate <=> L-Glutamate. L-Alanine + 2-Oxoglutarate <=> Pyruvate + L-Glutamate (R00258, EC 2.6.1.2). Catalysed by alanine-synthesizing transaminase: A6A10_06335.
  (S)-1-Pyrroline-5-carboxylate => L-Proline. L-Proline + NAD+ <=> (S)-1-Pyrroline-5-carboxylate + NADH + H+ (R01248, EC 1.5.1.2). Catalysed by pyrroline-5-carboxylate reductase: A6A10_03475.
  O-Phospho-L-serine => L-Cysteine. O-Phospho-L-serine + Hydrogen sulfide <=> L-Cysteine + Orthophosphate (R07274, EC 2.5.1.47). Catalysed by cysteine synthase: A6A10_08300.
  L-Histidinol => L-Histidine. L-Histidinol + 2 NAD+ + H2O <=> L-Histidine + 2 NADH + 2 H+ (R01158, EC 1.1.1.23). Catalysed by histidinol dehydrogenase: A6A10_02175.
  L-Leucine <=> 4-Methyl-2-oxopentanoate. L-Leucine + 2-Oxoglutarate <=> 4-Methyl-2-oxopentanoate + L-Glutamate (R01090, EC 2.6.1.42). Catalysed by branched-chain amino acid aminotransferase: A6A10_05595.

This pathway is Biosynthesis of amino acids - Otariodibacter oris.
KEGG pathway ooi01230
Class: Pathway map

Modules complete in this genome
  Valine/isoleucine biosynthesis, pyruvate => valine / 2-oxobutanoate => isoleucine (M00019)
  Serine biosynthesis, glycerate-3P => serine (M00020)
  Cysteine biosynthesis, serine => cysteine (M00021)
  Shikimate pathway, phosphoenolpyruvate + erythrose-4P => chorismate (M00022)
  Histidine biosynthesis, PRPP => histidine (M00026)
  Citrate cycle, first carbon oxidation, oxaloacetate => 2-oxoglutarate (M00010)
  Glycolysis, core module involving three-carbon compounds (M00002)
  PRPP biosynthesis, ribose-5P => PRPP (M00005)
  Pentose phosphate pathway, non-oxidative phase, fructose-6P => ribose-5P (M00007)
  Proline biosynthesis, glutamate => proline (M00015)
  Methionine biosynthesis, aspartate => homoserine => methionine (M00017)
  Threonine biosynthesis, aspartate => homoserine => threonine (M00018)
  Isoleucine biosynthesis, threonine => 2-oxobutanoate => isoleucine (M00570)
  Leucine biosynthesis, 2-oxoisovalerate => 2-oxoisocaproate (M00432)
  Arginine biosynthesis, ornithine => arginine (M00844)
